One subsystem of zeta_proteobacterium_SCGC_AB-133-C04_SEED_model (sandialabs/RetSynth), a genome-scale metabolic model of an organism or community that the file does not name: 5 reactions and 6 genes.
The model file names no subsystems; reactions are grouped by the subsystem or pathway that their identifiers have in BiGG, VMH, KEGG or MetaCyc, so a group may be only a fragment of its pathway.

reaction | equation | compartment | EC | gene rule | PMID
Reduced azurin:oxygen oxidoreductase | NO + H2O + Oxidized azurin <-> Reduced azurin + Nitrite + 2 H+ | cytosol_0 | 1.7.2.1 | kb|g.29776.CDS.545 | -
ammonium-hydroxide:NADP+ oxidoreductase | Nitrite + 5 H+ + 3 NADH -> NH3 + 2 H2O + 3 NAD | cytosol_0 | 1.7.1.4 | (kb|g.29776.CDS.1363 or kb|g.29776.CDS.648) and kb|g.29776.CDS.517 and kb|g.29776.CDS.924 | -
ammonium-hydroxide:NAD(P)+ oxidoreductase | Nitrite + 5 H+ + 3 NADPH -> 3 NADP + NH3 + 2 H2O | cytosol_0 | 1.7.1.4 | kb|g.29776.CDS.517 or kb|g.29776.CDS.924 | -
Carbonic acid hydro-lyase | H+ + H2CO3 <-> H2O + CO2 | cytosol_0 | 4.2.1.1 | kb|g.29776.CDS.1093 | -
carbamate hydro-lyase | 2 H+ + Carbamate <-> NH3 + CO2 | cytosol_0 | 4.2.1.104 | unknown gene | -

Genes: kb|g.29776.CDS.1363, kb|g.29776.CDS.648, kb|g.29776.CDS.517, kb|g.29776.CDS.924, kb|g.29776.CDS.545, kb|g.29776.CDS.1093

Subsystem: Nitrogen metabolism